Quek2008 - Genome-scale metabolic network of Mus musculus (ankueken/concordant_complexes): Lysine degradation
Organism: an organism or community that the file does not name
21 reactions.
The model file names no subsystems; reactions are grouped by the subsystem or pathway that their identifiers have in BiGG, VMH, KEGG or MetaCyc, so a group may be only a fragment of its pathway.

1. Butanoyl-CoA:(acceptor) 2,3-oxidoreductase; (R01171)
   Butanoyl-CoA <=> NADH + H+ + Crotonoyl-CoA  (cytosol)

2. 2-Oxoadipate:lipoamde 2-oxidoreductase(decarboxylating and (R01940_mt)
   Lipoamide_mt [mitochondria] + 2-Oxoadipate_mt [cytosol] => CO2_mt [cytosol] + S-Glutaryldihydrolipoamide_mt [mitochondria]

3. Glutaryl-CoA:dihydrolipoamide S-succinyltransferase (R02571_mt)
   Glutaryl-CoA_mt + Dihydrolipoamide_mt <=> CoA_mt + S-Glutaryldihydrolipoamide_mt  (mitochondria)

4. 2-Oxoadipate:lipoamde 2-oxidoreductase(decarboxylating and (R01940)
   Lipoamide + 2-Oxoadipate => CO2 + S-Glutaryldihydrolipoamide  (cytosol)

5. L-Pipecolate:oxygen 1,6-oxidoreductase (R02204)
   Oxygen + L-Pipecolate => H2O2 + 2,3,4,5-Tetrahydropyridine-2-carboxylate  (cytosol)

6. Glutaryl-CoA:(acceptor) 2,3-oxidoreductase (decarboxylating) (R02488)
   Acceptor + Glutaryl-CoA => CO2 + Reduced acceptor + Crotonoyl-CoA  (cytosol)

7. L-2-Aminoadipate-6-semialdehyde:NAD+ 6-oxidoreductase (R03102)
   H2O + L-2-Aminoadipate 6-semialdehyde => NADH + H+ + L-2-Aminoadipate  (cytosol)

8. L-2-Aminoadipate-6-semialdehyde:NADP+ 6-oxidoreductase (R03103)
   H2O + L-2-Aminoadipate 6-semialdehyde => NADPH + H+ + L-2-Aminoadipate  (cytosol)

9. Protein lysine,2-oxoglutarate:oxygen oxidoreductase (R03376)
   Oxygen + 2-Oxoglutarate + Protein lysine => H2O + CO2 + Succinate + Procollagen 5-hydroxy-L-lysine  (cytosol)

10. N6,N6,N6-Trimethyl-L-lysine,2-oxoglutarate:oxygen oxidoreductase (R03451_mt)
   Oxygen_mt [cytosol] + 2-Oxoglutarate_mt [cytosol] + N6,N6,N6-Trimethyl-L-lysine_mt [mitochondria] => CO2_mt [cytosol] + Succinate_mt [mitochondria] + 3-Hydroxy-N6,N6,N6-trimethyl-L-lysine_mt [mitochondria]

11. rxn06515 (R03875)
   S-Adenosyl-L-methionine + Protein lysine => S-Adenosyl-L-homocysteine + Protein N6-methyl-L-lysine  (cytosol)

12. S-Adenosyl-L-methionine:cytochrome-c-L-lysine N6-methyltransferase (R04866)
   S-Adenosyl-L-methionine + Protein N6-methyl-L-lysine => S-Adenosyl-L-homocysteine + Protein N6,N6-dimethyl-L-lysine  (cytosol)

13. S-Adenosyl-L-methionine:cytochrome-c-L-lysine N6-methyltransferase (R04867)
   S-Adenosyl-L-methionine + Protein N6,N6-dimethyl-L-lysine => S-Adenosyl-L-homocysteine + Protein N6,N6,N6-trimethyl-L-lysine  (cytosol)

14. rxn11598 (R04313)
   H2O + Protein N6,N6,N6-trimethyl-L-lysine => Protein + N6,N6,N6-Trimethyl-L-lysine  (cytosol)

15. N6,N6,N6-Trimethyl-L-lysine,2-oxoglutarate:oxygen oxidoreductase (R03451)
   Oxygen + 2-Oxoglutarate + N6,N6,N6-Trimethyl-L-lysine => CO2 + Succinate + 3-Hydroxy-N6,N6,N6-trimethyl-L-lysine  (cytosol)

16. 5,10-Methylenetetrahydrofolate:glycine hydroxymethyltransferase (R03284)
   3-Hydroxy-N6,N6,N6-trimethyl-L-lysine => Glycine + 4-Trimethylammoniobutanal  (cytosol)

17. 4-Trimethylammoniobutanal:NAD+ 1-oxidoreductase; (R03283)
   H2O + 4-Trimethylammoniobutanal => NADH + H+ + 4-Trimethylammoniobutanoate  (cytosol)

18. 4-Trimethylammoniobutanoate,2-oxoglutarate:oxygen oxidoreductase (R02397)
   Oxygen + 2-Oxoglutarate + 4-Trimethylammoniobutanoate => CO2 + Succinate + Carnitine  (cytosol)

19. N6-(L-1,3-Dicarboxypropyl)-L-lysine:NADP+ oxidoreductase (R00716_mt)
   NADPH_mt [mitochondria] + 2-Oxoglutarate_mt [cytosol] + L-Lysine_mt [cytosol] + H+_mt [cytosol] => H2O_mt [cytosol] + NADP+_mt [mitochondria] + N6-(L-1,3-Dicarboxypropyl)-L-lysine_mt [mitochondria]

20. N6-(L-1,3-Dicarboxypropyl)-L-lysine:NAD+ oxidoreductase; (R02313_mt)
   H2O_mt [cytosol] + NAD+_mt [mitochondria] + N6-(L-1,3-Dicarboxypropyl)-L-lysine_mt [mitochondria] <=> NADH_mt [cytosol] + L-Glutamate_mt [mitochondria] + H+_mt [cytosol] + L-2-Aminoadipate 6-semialdehyde_mt [cytosol]

21. 4-Trimethylammoniobutanal:NAD+ 1-oxidoreductase; (R03283_mt)
   H2O_mt [cytosol] + NAD+_mt [mitochondria] + 4-Trimethylammoniobutanal_mt [mitochondria] => NADH_mt [cytosol] + H+_mt [cytosol] + 4-Trimethylammoniobutanoate_mt [mitochondria]